Glyoxylate and dicarboxylate metabolism - Virgibacillus sp. SK37
KEGG pathway vir00630
Organism: Virgibacillus sp. SK37 (Prokaryotes > Bacteria > Bacilli > Virgibacillus)
Projected from a reference pathway through KEGG orthologs, so not all of it need apply to this organism.
Class: Metabolism > Carbohydrate metabolism

Glyoxylate cycle (module M00012, complete in this genome):
(1) Acetyl-CoA + Oxaloacetate <=> Citrate. Citrate + CoA <=> Acetyl-CoA + H2O + Oxaloacetate (R00351, EC 2.3.3.1). Catalysed by citrate synthase: X953_08725.
(2) Citrate <=> cis-Aconitate. Citrate <=> cis-Aconitate + H2O (R01325, EC 4.2.1.3). Catalysed by aconitate hydratase: X953_12970, X953_02320, X953_11395.
(3) cis-Aconitate <=> Isocitrate. Isocitrate <=> cis-Aconitate + H2O (R01900, EC 4.2.1.3). Catalysed by aconitate hydratase: X953_12970, X953_02320, X953_11395.
(4) Isocitrate => Glyoxylate. Isocitrate <=> Succinate + Glyoxylate (R00479, EC 4.1.3.1). Catalysed by isocitrate/methylisocitrate lyase: X953_13665.
(5) Acetyl-CoA + Glyoxylate <=> (S)-Malate. (S)-Malate + CoA <=> Acetyl-CoA + H2O + Glyoxylate (R00472, EC 2.3.3.9). Catalysed by malate synthase: X953_13670.
(6) (S)-Malate <=> Oxaloacetate. (S)-Malate + NAD+ <=> Oxaloacetate + NADH + H+ (R00342, EC 1.1.1.37). Catalysed by malate dehydrogenase: X953_08735.

Further reactions:
  Acetyl-CoA => Acetoacetyl-CoA. 2 Acetyl-CoA <=> CoA + Acetoacetyl-CoA (R00238, EC 2.3.1.9). Catalysed by acetyl-CoA C-acetyltransferase: X953_17480.
  (R)-3-Hydroxybutanoyl-CoA => Crotonoyl-CoA. (R)-3-Hydroxybutanoyl-CoA <=> Crotonoyl-CoA + H2O (R03027, EC 4.2.1.55). Catalysed by 3-hydroxybutyryl-CoA dehydratase: X953_08740.
  Propanoyl-CoA => (S)-Methylmalonyl-CoA. ATP + Propanoyl-CoA + HCO3- <=> ADP + Orthophosphate + (S)-Methylmalonyl-CoA (R01859, EC 6.4.1.3). Catalysed by propionyl-CoA carboxylase beta subunit: X953_10475.
  (R)-Methylmalonyl-CoA <=> Succinyl-CoA (R00833, EC 5.4.99.2). Catalysed by methylmalonyl-CoA mutase, N-terminal domain: X953_10465; methylmalonyl-CoA mutase, C-terminal domain: X953_10470.
  Hydrogen peroxide => Oxygen. 2 Hydrogen peroxide <=> Oxygen + 2 H2O (R00009, EC 1.11.1.6). Catalysed by catalase: katE (X953_18095), X953_05695, X953_03065, X953_02085.
  Glycine => L-Serine. 5,10-Methylenetetrahydrofolate + Glycine + H2O <=> Tetrahydrofolate + L-Serine (R00945, EC 2.1.2.1). Catalysed by glycine hydroxymethyltransferase: glyA (X953_17330).
  Hydroxypyruvate => D-Glycerate. D-Glycerate + NAD+ <=> Hydroxypyruvate + NADH + H+ (R01388, EC 1.1.1.26, 1.1.1.81). Catalysed by glyoxylate reductase: X953_13420; glyoxylate/hydroxypyruvate/2-ketogluconate reductase: X953_14785.
  Hydroxypyruvate => D-Glycerate. D-Glycerate + NADP+ <=> Hydroxypyruvate + NADPH + H+ (R01392, EC 1.1.1.79, 1.1.1.81). Catalysed by glyoxylate/hydroxypyruvate/2-ketogluconate reductase: X953_14785.
  Glycine => Ammonia. Glycine + Tetrahydrofolate + NAD+ <=> 5,10-Methylenetetrahydrofolate + Ammonia + CO2 + NADH + H+ (R01221, EC 1.4.1.27). Catalysed by glycine cleavage system P protein (glycine dehydrogenase) subunit 1: X953_10240; glycine cleavage system P protein (glycine dehydrogenase) subunit 2: X953_10245; dihydrolipoyl dehydrogenase: X953_12655, X953_10430; glycine cleavage system T protein (aminomethyltransferase): X953_10235; glycine cleavage system H protein: X953_13575.
  Formate <=> CO2. Formate + NAD+ <=> H+ + CO2 + NADH (R00519, EC 1.17.1.9). Catalysed by formate dehydrogenase major subunit: X953_12935.
  Glycolaldehyde <=> Glycolate. Glycolaldehyde + NAD+ + H2O <=> Glycolate + NADH + H+ (R01333, EC 1.2.1.21). Catalysed by lactaldehyde dehydrogenase / glycolaldehyde dehydrogenase: X953_15550.
  Glycolate <=> Glyoxylate. Glycolate + NADP+ <=> Glyoxylate + NADPH + H+ (R00465, EC 1.1.1.79). Catalysed by glyoxylate/hydroxypyruvate/2-ketogluconate reductase: X953_14785.
  Glycolate <=> Glyoxylate. Glycolate + NAD+ <=> Glyoxylate + NADH + H+ (R00717, EC 1.1.1.26). Catalysed by glyoxylate reductase: X953_13420.
  L-Glutamate => L-Glutamine. ATP + L-Glutamate + Ammonia <=> ADP + Orthophosphate + L-Glutamine (R00253, EC 6.3.1.2). Catalysed by glutamine synthetase: X953_16080, X953_11465.
  D-Glycerate => 2-Phospho-D-glycerate. D-Glycerate + ATP <=> 2-Phospho-D-glycerate + ADP (R08572, EC 2.7.1.165). Catalysed by glycerate 2-kinase: X953_14590.
  Acetate => Acetyl-CoA. ATP + Acetate + CoA <=> AMP + Diphosphate + Acetyl-CoA (R00235, EC 6.2.1.1). Catalysed by acetyl-CoA synthetase: X953_03935, X953_00150.
  N-Formylderivatives => Formate. L-Formylkynurenine + H2O <=> Formate + L-Kynurenine (R01959, EC 3.5.1.9). Catalysed by arylformamidase: X953_07600.
  meso-Tartaric acid <=> 2-Hydroxy-3-oxosuccinate. meso-Tartaric acid + NAD+ <=> 2-Hydroxy-3-oxosuccinate + NADH + H+ (R02545, EC 1.1.1.93). Catalysed by tartrate dehydrogenase/decarboxylase / D-malate dehydrogenase: X953_14735.
  (R,R)-Tartaric acid <=> 2-Hydroxy-3-oxosuccinate. (R,R)-Tartaric acid + NAD+ <=> 2-Hydroxy-3-oxosuccinate + NADH + H+ (R06180, EC 1.1.1.93). Catalysed by tartrate dehydrogenase/decarboxylase / D-malate dehydrogenase: X953_14735.

Modules complete in this genome:
  Glyoxylate cycle (M00012)
  Glycine cleavage system (M00621)
